BL (cumbof/muODE): L-leucine degradation V (oxidative Stickland reaction)
Organism: an organism or community that the file does not name
3 reactions and 1 gene.

reaction | equation | compartment | EC | gene rule | PMID
rxn00806_c0: L-Leucine:2-oxoglutarate aminotransferase | 2-Oxoglutarate + L-Leucine <-> L-Glutamate + 4MOP | cytosol | 2.6.1.42 | CP001095_1_1625 | -
rxn00903_c0: L-Valine:2-oxoglutarate aminotransferase | 2-Oxoglutarate + L-Valine <-> L-Glutamate + 3-Methyl-2-oxobutanoate | cytosol | 2.6.1.42 | CP001095_1_1625 | -
rxn01575_c0: L-Isoleucine:2-oxoglutarate aminotransferase | 2-Oxoglutarate + L-Isoleucine <-> L-Glutamate + 3MOP | cytosol | 2.6.1.42 | CP001095_1_1625 | -